pentose phosphate pathway (non-oxidative branch) II in an organism or community that the file does not name
Subsystem of GCA_000828055.2 (dienerlab/2026_strain_course), a genome-scale metabolic model of an organism or community that the file does not name. It holds 18 reactions and 10 genes.

reaction | equation | compartment | EC | gene rule | PMID
diphosphate:D-fructose-6-phosphate 1-phosphotransferase | PPi + D-fructose-6-phosphate => Phosphate + H+ + D-fructose-1,6-bisphosphate | cytosol | 2.7.1.90 | CP010523_2_4988 | -
D-fructose-1,6-bisphosphate D-glyceraldehyde-3-phosphate-lyase (glycerone-phosphate-forming) | D-fructose-1,6-bisphosphate <=> Glycerone-phosphate + Glyceraldehyde3-phosphate | cytosol | 4.1.2.13 | CP010523_2_1583 or CP010523_2_4032 or CP010523_2_561 or CP010523_2_755 | -
Sedoheptulose 1,7-bisphosphate D-glyceraldehyde-3-phosphate-lyase | Sedoheptulose 1,7-bisphosphate <=> Glycerone-phosphate + D-Erythrose4-phosphate | cytosol | 4.1.2.13 | CP010523_2_1583 or CP010523_2_4032 or CP010523_2_561 or CP010523_2_755 | -
D-Fructose 1-phosphate D-glyceraldehyde-3-phosphate-lyase | D-fructose-1-phosphate <=> Glycerone-phosphate + D-Glyceraldehyde | cytosol | 4.1.2.13 | CP010523_2_1583 or CP010523_2_4032 or CP010523_2_561 or CP010523_2_755 | -
beta-D-fructose-1,6-bisphosphate D-glyceraldehyde-3-phosphate-lyase (glycerone-phosphate-forming) | 1,6-di-O-phosphonato-beta-D-fructofuranose <=> Glycerone-phosphate + Glyceraldehyde3-phosphate | cytosol | 4.1.2.13 | CP010523_2_1583 or CP010523_2_4032 or CP010523_2_561 or CP010523_2_755 | -
D-Fructose 6-phosphate:D-glyceraldehyde-3-phosphate glycolaldehyde transferase | D-fructose-6-phosphate + Glyceraldehyde3-phosphate <=> D-Xylulose5-phosphate + D-Erythrose4-phosphate | cytosol | 2.2.1.1 | CP010523_2_1313 or CP010523_2_3249 or CP010523_2_752 | -
D-Ribulose-5-phosphate 3-epimerase | D-Ribulose5-phosphate <=> D-Xylulose5-phosphate | cytosol | 5.1.3.1 | CP010523_2_353 | -
Sedoheptulose-7-phosphate:D-glyceraldehyde-3-phosphate glycolaldehyde transferase | Glyceraldehyde3-phosphate + Sedoheptulose7-phosphate <=> ribose-5-phosphate + D-Xylulose5-phosphate | cytosol | 2.2.1.1 | CP010523_2_1313 or CP010523_2_3249 or CP010523_2_752 | -
D-ribose-5-phosphate aldose-ketose-isomerase | ribose-5-phosphate <=> D-Ribulose5-phosphate | cytosol | 5.3.1.6 | CP010523_2_760 | -
D-ribose-5-phosphate aldose-ketose-isomerase | alpha-D-Ribose 5-phosphate <=> D-Ribulose5-phosphate | cytosol | 5.3.1.6 | CP010523_2_760 | -
sedoheptulose-7-phosphate:D-glyceraldehyde-3-phosphate glycolaldehydetransferase | ribose-5-phosphate + Aminofructose 6-phosphate <=> Sedoheptulose7-phosphate + Iminoerythrose 4-phosphate | cytosol | 2.2.1.1 | CP010523_2_1313 or CP010523_2_3249 or CP010523_2_752 | -
D-Sedoheptulose-7-phosphate:thiamin diphosphate glycolaldehydetransferase | TPP + Sedoheptulose7-phosphate <=> ribose-5-phosphate + 2-(1,2-Dihydroxyethyl)-TPP | cytosol | 2.2.1.1 | CP010523_2_1313 or CP010523_2_3249 or CP010523_2_752 | -
D-xylulose-5-phosphate:thiamin diphosphate glycolaldehydetransferase | TPP + D-Xylulose5-phosphate <=> Glyceraldehyde3-phosphate + 2-(1,2-Dihydroxyethyl)-TPP | cytosol | 2.2.1.1 | CP010523_2_1313 or CP010523_2_3249 or CP010523_2_752 | -
Sedoheptulose-7-phosphate:D-glyceraldehyde-3-phosphate glycolaldehyde transferase | Glyceraldehyde3-phosphate + Sedoheptulose7-phosphate <=> D-Xylulose5-phosphate + alpha-D-Ribose 5-phosphate | cytosol | 2.2.1.1 | CP010523_2_1313 or CP010523_2_3249 or CP010523_2_752 | -
beta-D-Fructose 6-phosphate:D-glyceraldehyde-3-phosphate glycolaldehyde transferase | Glyceraldehyde3-phosphate + 6-O-phosphonato-beta-D-fructofuranose <=> D-Xylulose5-phosphate + D-Erythrose4-phosphate | cytosol | 2.2.1.1 | CP010523_2_1313 or CP010523_2_3249 or CP010523_2_752 | -
sedoheptulose-7-phosphate:D-glyceraldehyde-3-phosphate glycolaldehydetransferase | Aminofructose 6-phosphate + alpha-D-Ribose 5-phosphate <=> Sedoheptulose7-phosphate + Iminoerythrose 4-phosphate | cytosol | 2.2.1.1 | CP010523_2_1313 or CP010523_2_3249 or CP010523_2_752 | -
D-Sedoheptulose-7-phosphate:thiamin diphosphate glycolaldehydetransferase | TPP + Sedoheptulose7-phosphate <=> 2-(1,2-Dihydroxyethyl)-TPP + alpha-D-Ribose 5-phosphate | cytosol | 2.2.1.1 | CP010523_2_1313 or CP010523_2_3249 or CP010523_2_752 | -
diphosphate:beta-D-fructose-6-phosphate 1-phosphotransferase | PPi + 6-O-phosphonato-beta-D-fructofuranose => Phosphate + H+ + 1,6-di-O-phosphonato-beta-D-fructofuranose | cytosol | 2.7.1.90 | CP010523_2_4988 | -

Genes: CP010523_2_4988, CP010523_2_760, CP010523_2_1313, CP010523_2_3249, CP010523_2_752, CP010523_2_1583, CP010523_2_4032, CP010523_2_561, CP010523_2_755, CP010523_2_353